AGORA2 Staphylococcus aureus subsp aureus C427: Cell wall biosynthesis
Organism: Staphylococcus aureus subsp aureus C427
74 reactions and 34 genes.

1. CDP-glycerol polyglycerophosphate glycerophosphotransferase (CDPGLYCGPT)
   N-Acetyl-beta-D-mannosaminyl-1,4-N-acetyl-D- glucosaminyldiphosphoundecaprenol + 45 CDPglycerol ⇌ 45 CMP + 45 H+ + Prenol-45n teichoic acid  (cytosol)
   Genes: unknown gene and SASG_RS05770

2. D-alanine-polyphosphoribitol ligase (ALAPGPL)
   45 D-alanine + 45 ATP + Prenol-45n teichoic acid → 45 AMP + 45 H2O + 45 Diphosphate + Prenol-45n teichoic acid-alanine substituted  (cytosol)
   Genes: SASG_RS06790 and SASG_RS06775 and SASG_RS06785 and SASG_RS06780

3. Teichoic acid D-alanine substituted export (TECAAE)
   Peptidoglycan polymer (n-1 subunits) + Prenol-45n teichoic acid-alanine substituted ⇌ glycerol teichoic acid (n=45), linked, D-ala substituted + Undecaprenyl phosphate  (cytosol)
   Genes: (SASG_RS05760 or SASG_RS11800) and (SASG_RS11795 or SASG_RS05765)

4. UDP-N-acetylglucosamine:undecaprenylphosphate N-acetylglucosamine -1-phosphate transferase (ACGAMT), EC 2.7.8.33
   UDP-N-acetyl-alpha-D-glucosamine(2-) + Undecaprenyl phosphate → UMP + Undecaprenyl diphospho N-acetyl-glucosamine  (cytosol)
   Genes: SASG_RS06320

5. Minor teichoic acid synthesis (n=30) (TECA4S)
   H2O + 30 UDP-N-acetyl-D-galactosamine(2-) + 30 UDPglucose ⇌ minor teichoic acid (acetylgalactosamine glucose phosphate, n=30) + 30 UDP + 30 UMP  (cytosol)

6. teichuronic acid n=45 unlinked GalNAc-GlcA repeated (TEICH45)
   45 UDP-N-acetyl-D-galactosamine(2-) + 45 UDP-D-glucuronate ⇌ 45 H+ + teichuronic acid (GlcA + GalNac, 45 repeating unit) + 45 UDP + 45 UMP  (cytosol)
   Genes: unknown genes and SASG_RS16815 and unknown genes

7. phospho-N-acetylmuramoyl-pentapeptide-transferase (gamma-glutamate) (PAPPT2), EC 2.7.8.13
   UDP-N-acetylmuramoyl-L-alanyl-gamma-D-glutamyl-L-lysyl-D-alanyl-D-alanine + Undecaprenyl phosphate → Undecaprenyl-diphospho-N-acetylmuramoyl-L-alanyl-gamma-D-glutamyl-L-lysyl-D-alanyl-D-alanine + UMP  (cytosol)
   Genes: SASG_RS08000

8. UDP-N-acetylglucosamine-N-acetylmuramyl-(pentapeptide)pyrophosphoryl-undecaprenol N-acetylglucosamine transferase (UAGPT2), EC 2.4.1.227
   Undecaprenyl-diphospho-N-acetylmuramoyl-L-alanyl-gamma-D-glutamyl-L-lysyl-D-alanyl-D-alanine + UDP-N-acetyl-alpha-D-glucosamine(2-) → H+ + Undecaprenyl-diphospho-N-acetylmuramoyl-(N-acetylglucosamine)-L-alanyl-gamma-D-glutamyl-L-lysyl-D-alanyl-D-alanine + UDP  (cytosol)
   Genes: SASG_RS09215

9. glutamine synthetase (uaaGgla) (GLNSP2), EC 6.3.1.2
   ATP + Ammonium + Undecaprenyl-diphospho-N-acetylmuramoyl-(N-acetylglucosamine)-L-alanyl-gamma-D-glutamyl-L-lysyl-D-alanyl-D-alanine → ADP + H+ + phosphate + Undecaprenyl-diphospho-N-acetylmuramoyl-(N-acetylglucosamine)-L-alanyl-D-isoglutaminyl-L-lysyl-D-alanyl-D-alanine  (cytosol)
   Genes: SASG_RS08625

10. phospho-N-acetylmuramoyl-pentapeptide-transferase (meso-2,6-diaminopimelate) (PAPPT3), EC 2.7.8.13
   Undecaprenyl phosphate + UDP-N-acetylmuramoyl-L-alanyl-D-glutamyl-meso-2,6-diaminopimeloyl-D-alanyl-D-alanine → Undecaprenyl-diphospho-N-acetylmuramoyl-L-alanyl-D-glutamyl-meso-2,6-diaminopimeloyl-D-alanyl-D-alanine + UMP  (cytosol)
   Genes: SASG_RS08000

11. UDP-N-acetylglucosamine-N-acetylmuramyl-(pentapeptide)pyrophosphoryl-undecaprenol N-acetylglucosamine transferase (UAGPT3), EC 2.4.1.227
   UDP-N-acetyl-alpha-D-glucosamine(2-) + Undecaprenyl-diphospho-N-acetylmuramoyl-L-alanyl-D-glutamyl-meso-2,6-diaminopimeloyl-D-alanyl-D-alanine → H+ + Undecaprenyl-diphospho-N-acetylmuramoyl-(N-acetylglucosamine)-L-ala-D-glu-meso-2,6-diaminopimeloyl-D-ala-D-ala + UDP  (cytosol)
   Genes: SASG_RS09215

12. glutamine synthetase (uaagmda) (GLNSP3), EC 6.3.1.2
   ATP + Ammonium + Undecaprenyl-diphospho-N-acetylmuramoyl-(N-acetylglucosamine)-L-ala-D-glu-meso-2,6-diaminopimeloyl-D-ala-D-ala → ADP + H+ + phosphate + Undecaprenyl-diphospho-N-acetylmuramoyl-(N-acetylglucosamine)-L-alanyl-D-glutaminyl-meso-2,6-diaminopimeloyl-D-alanyl-D-alanine  (cytosol)
   Genes: SASG_RS08625

13. Peptidoglycan subunit synthesis (PEPGLY)
   Peptidoglycan polymer (n-1 subunits) + H+ + Undecaprenyl-diphospho-N-acetylmuramoyl-(N-acetylglucosamine)-L-ala-D-glu-meso-2,6-diaminopimeloyl-D-ala-D-ala → Peptidoglycan polymer (n subunits) + CO2 + Undecaprenyl diphosphate  (cytosol)
   Genes: SASG_RS09355 or SASG_RS10950

14. undecaprenyl-diphosphatase (UDCPDP), EC 3.6.1.27
   H2O + Undecaprenyl diphosphate → H+ + phosphate + Undecaprenyl phosphate  (cytosol)
   Genes: SASG_RS05995

15. Teichoic acid glucose substituted export (TECAGE)
   Peptidoglycan polymer (n-1 subunits) + Prenol-45n teichoic acid-glucose substituted ⇌ glycerol teichoic acid (n=45), linked, glucose substituted + Undecaprenyl phosphate  (cytosol)
   Genes: (SASG_RS11800 or SASG_RS05760) and (SASG_RS05765 or SASG_RS11795)

16. Teichoic acid unsubstituted export (TECAUE)
   Peptidoglycan polymer (n-1 subunits) + Prenol-45n teichoic acid ⇌ glycerol teichoic acid (n=45), linked, unsubstituted + Undecaprenyl phosphate  (cytosol)
   Genes: (SASG_RS05765 or SASG_RS11795) and (SASG_RS05760 or SASG_RS11800)

17. Polyglycerol-phosphate alpha-glucosyltransferase (PGPGT)
   Prenol-45n teichoic acid + 45 UDPglucose ⇌ 45 H+ + Prenol-45n teichoic acid-glucose substituted + 45 UDP  (cytosol)
   Genes: SASG_RS05400 or SASG_RS07295 or SASG_RS05395

18. glucosamine-1-phosphate N-acetyltransferase (G1PACT), EC 2.3.1.157
   Acetyl-CoA + D-Glucosamine 1-phosphate → N-Acetyl-D-glucosamine 1-phosphate + CoA + H+  (cytosol)
   Genes: 585151.3.114_5_4.peg

19. glutamine synthetase (uaaAgld) (GLNSP1), EC 6.3.1.2
   ATP + Ammonium + Undecaprenyl-diphospho-N-acetylmuramoyl-(N-acetylglucosamine)-L-alanyl-D-glutamyl-L-lysyl-D-alanyl-D-alanine → ADP + H+ + phosphate + Undecaprenyl-diphospho-N-acetylmuramoyl-(N-acetylglucosamine)-L-alanyl-D-glutaminyl-L-lysyl-D-alanyl-D-alanine  (cytosol)
   Genes: SASG_RS08625

20. Hexadecanoyl(palmitoyl)-glycerol-3-phosphate O-acyltransferase (HDG3PACT)
   Glycerol 3-phosphate + fa6coa,Iso-C16:0 CoA Isohexadecanoyl-CoA ⇌ 1-hexadecanoyl-sn-glycerol 3-phosphate + CoA  (cytosol)
   Genes: SASG_RS08890 and SASG_RS08225

21. isoheptadecanoyl-UDP-glucosyltransferase (monoglucosyl) (IHDUDPMG)
   1,2-Diisoheptadecanoyl-sn-glycerol + UDPglucose ⇌ H+ + Monoglucosyl-1,2 diisoheptadecanoylglycerol + UDP  (cytosol)
   Genes: SASG_RS07195

22. isoheptadecanoyl-UDP-glucosyltransferase (diglucosyl) (IHDUDPG)
   Monoglucosyl-1,2 diisoheptadecanoylglycerol + UDPglucose ⇌ Diglucosyl-1,2 diisoheptadecanoylglycerol + H+ + UDP  (cytosol)
   Genes: SASG_RS07195

23. isoheptadecanoyl-lipoteichoic acid synthesis (n=24), linked, unsubstituted (TECA1SI17), EC 2.7.8.12
   24 CDPglycerol + Diglucosyl-1,2 diisoheptadecanoylglycerol ⇌ 24 CMP + 24 H+ + Isoheptadecanoyllipoteichoic acid (n=24), linked, unsubstituted  (cytosol)

24. Isoheptadecanoyl-lipoteichoic acid synthesis n=24 linked glucose substituted (TECA2SI17)
   Isoheptadecanoyllipoteichoic acid (n=24), linked, unsubstituted + 24 UDPglucose ⇌ 24 H+ + Isoheptadecanoyllipoteichoic acid (n=24), linked, glucose substituted + 24 UDP  (cytosol)
   Genes: SASG_RS05395 or SASG_RS07295 or SASG_RS05400

25. Isoheptadecanoyl-lipoteichoic acid synthesis n=24 unlinked D-alanine substituted (TECA3SI17)
   24 D-alanine + 24 ATP + Isoheptadecanoyllipoteichoic acid (n=24), linked, unsubstituted → 24 AMP + 24 H2O + Isoheptadecanoyllipoteichoic acid (n=24), linked, D-alanine substituted + 24 Diphosphate  (cytosol)
   Genes: SASG_RS06790

26. isoheptadecanoyl-lipoteichoic acid synthesis (n=24), linked, N-acetylglucosamine substituted (TECA5SI17), EC 2.7.8.-
   Isoheptadecanoyllipoteichoic acid (n=24), linked, unsubstituted + 24 UDP-N-acetyl-alpha-D-glucosamine(2-) ⇌ 24 H+ + Isoheptadecanoyllipoteichoic acid (n=24), linked, N-acetyl-D-glucosamine + 24 UDP  (cytosol)
   Genes: SASG_RS06320

27. isopentadecanoyl-UDP-glucosyltransferase (monoglucosyl) (IPDUDPMG)
   1,2-Diisopentadecanoyl-sn-glycerol + UDPglucose ⇌ H+ + Monoglucosyl-1,2 diisopentadecanoylglycerol + UDP  (cytosol)
   Genes: SASG_RS07195

28. isopentadecanoyl-UDP-glucosyltransferase (diglucosyl) (IPDUDPG)
   Monoglucosyl-1,2 diisopentadecanoylglycerol + UDPglucose ⇌ Diglucosyl-1,2 diisopentadecanoylglycerol + H+ + UDP  (cytosol)
   Genes: SASG_RS07195

29. isotetradecanoyl-UDP-glucosyltransferase (monoglucosyl) (ITDUDPMG)
   1,2-Diisotetradecanoyl-sn-glycerol + UDPglucose ⇌ H+ + Monoglucosyl-1,2 diisotetradecanoylglycerol + UDP  (cytosol)
   Genes: SASG_RS07195

30. isotetradecanoyl-UDP-glucosyltransferase (diglucosyl) (ITDUDPG)
   Monoglucosyl-1,2 diisotetradecanoylglycerol + UDPglucose ⇌ Diglucosyl-1,2 diisotetradecanoylglycerol + H+ + UDP  (cytosol)
   Genes: SASG_RS07195

31. isohexadecanoyl-UDP-glucosyltransferase (monoglucosyl) (IXDUDPMG)
   1,2-Diisohexadecanoyl-sn-glycerol + UDPglucose ⇌ H+ + Monoglucosyl-1,2 diisohexadecanoylglycerol + UDP  (cytosol)
   Genes: SASG_RS07195

32. isohexadecanoyl-UDP-glucosyltransferase (diglucosyl) (IXDUDPG)
   Monoglucosyl-1,2 diisohexadecanoylglycerol + UDPglucose ⇌ Diglucosyl-1,2 diisohexadecanoylglycerol + H+ + UDP  (cytosol)
   Genes: SASG_RS07195

33. Myristoyl-UDP-glucosyltransferase monoglucosyl (MUDPMGT)
   1,2-Diacyl-sn-glycerol (ditetradecanoyl, n-C14:0) + UDPglucose ⇌ H+ + Monoglucosyl-1,2 dimyristoylglycerol + UDP  (cytosol)
   Genes: SASG_RS07195

34. Myristoyl-UDP-glucosyltransferase diglucosyl (MUDPDGT)
   Monoglucosyl-1,2 dimyristoylglycerol + UDPglucose ⇌ Diglucosyl-1,2 dimyristoylglycerol + H+ + UDP  (cytosol)
   Genes: SASG_RS07195

35. phosphoglucosamine mutase (PGAMT), EC 5.4.2.10
   D-Glucosamine 1-phosphate ⇌ D-Glucosamine 6-phosphate  (cytosol)
   Genes: 585151.3.1876_3.peg or 585151.3.2482_3.peg

36. Palmitoyl-UDP-glucosyltransferase monoglucosyl (PUDPMGT)
   1,2-Diacyl-sn-glycerol (dihexadecanoyl, n-C16:0) + UDPglucose ⇌ H+ + Monoglucosyl-1,2 dipalmitoylglycerol + UDP  (cytosol)
   Genes: SASG_RS07195

37. Palmitoyl-UDP-glucosyltransferase diglucosyl (PUDPDGT)
   Monoglucosyl-1,2 dipalmitoylglycerol + UDPglucose ⇌ Diglucosyl-1,2 dipalmitoylglycerol + H+ + UDP  (cytosol)
   Genes: SASG_RS07195

38. Stearoyl-glycerol-3-phosphate O-acyltransferase (SGAT)
   Glycerol 3-phosphate + Stearoyl-CoA (n-C18:0CoA) → 1-octadecanoyl-sn-glycerol 3-phosphate + CoA  (cytosol)
   Genes: SASG_RS08225 and SASG_RS08890

39. Stearoyl-UDP-glucosyltransferase monoglucosyl (SUDPMGT)
   1,2-Diacyl-sn-glycerol (dioctadecanoyl, n-C18:0) + UDPglucose → H+ + Monoglucosyl-1,2 distearoylglycerol + UDP  (cytosol)
   Genes: SASG_RS07195

40. Stearoyl-UDP-glucosyltransferase diglucosyl (SUDPDGT)
   Monoglucosyl-1,2 distearoylglycerol + UDPglucose → Diglucosyl-1,2 distearoylglycerol + H+ + UDP  (cytosol)
   Genes: SASG_RS07195

41. stearoyl-lipoteichoic acid synthesis (n=24), linked, unsubstituted (TECA1S180), EC 2.7.8.12
   24 CDPglycerol + Diglucosyl-1,2 distearoylglycerol ⇌ 24 CMP + 24 H+ + Stearoyllipoteichoic acid (n=24), linked, unsubstituted  (cytosol)

42. Stearoyl-lipoteichoic acsd synthesis n=24 linked glucose substituted (TECA2S180)
   Stearoyllipoteichoic acid (n=24), linked, unsubstituted + 24 UDPglucose ⇌ 24 H+ + Stearoyllipoteichoic acid (n=24), linked, glucose substituted + 24 UDP  (cytosol)
   Genes: SASG_RS07295 or SASG_RS05395 or SASG_RS05400

43. Stearoyl-lipoteichoic acid synthesis n=24 unlinked D-alanine substituted (TECA3S180)
   24 D-alanine + 24 ATP + Stearoyllipoteichoic acid (n=24), linked, unsubstituted → 24 AMP + 24 H2O + 24 Diphosphate + Stearoyllipoteichoic acid (n=24), linked, D-alanine substituted  (cytosol)
   Genes: SASG_RS06790

44. stearoyl-lipoteichoic acid synthesis (n=24), linked, N-acetylglucosamine substituted (TECA5S180), EC 2.7.8.-
   Stearoyllipoteichoic acid (n=24), linked, unsubstituted + 24 UDP-N-acetyl-alpha-D-glucosamine(2-) ⇌ 24 H+ + Stearoyllipoteichoic acid (n=24), linked, N-acetyl-D-glucosamine + 24 UDP  (cytosol)
   Genes: SASG_RS06320

45. Tetradecanoyl-CoA(myristoyl)-glycerol-3-phosphate O-acyltransferase (TDG3PACT)
   Glycerol 3-phosphate + Tetradecanoyl-CoA (n-C14:0CoA) ⇌ 1-tetradecanoyl-sn-glycerol 3-phosphate + CoA  (cytosol)
   Genes: SASG_RS08890 and SASG_RS08225

46. anteisoheptadecanoyl-lipoteichoic acid synthesis (n=24), linked, unsubstituted (TECA1SAI17), EC 2.7.8.12
   24 CDPglycerol + Diglucosyl-1,2 dianteisoheptadecanoylglycerol ⇌ Anteisoheptadecanoyllipoteichoic acid (n=24), linked, unsubstituted + 24 CMP + 24 H+  (cytosol)

47. Anteisoheptadecanoyl-lipoteichoic acid synthesis n=24 linked glucose substituted (TECA2SAI17)
   Anteisoheptadecanoyllipoteichoic acid (n=24), linked, unsubstituted + 24 UDPglucose ⇌ Anteisoheptadecanoyllipoteichoic acid (n=24), linked, glucose substituted + 24 H+ + 24 UDP  (cytosol)
   Genes: SASG_RS05400 or SASG_RS05395 or SASG_RS07295

48. Anteisoheptadecanoyl-lipoteichoic acid synthesis n=24 unlinked D-alanine substituted (TECA3SAI17)
   Anteisoheptadecanoyllipoteichoic acid (n=24), linked, unsubstituted + 24 D-alanine + 24 ATP → Anteisoheptadecanoyllipoteichoic acid (n=24), linked, D-alanine substituted + 24 AMP + 24 H2O + 24 Diphosphate  (cytosol)
   Genes: SASG_RS06790

49. anteisoheptadecanoyl-lipoteichoic acid synthesis (n=24), linked, N-acetylglucosamine substituted (TECA5SAI17), EC 2.7.8.-
   Anteisoheptadecanoyllipoteichoic acid (n=24), linked, unsubstituted + 24 UDP-N-acetyl-alpha-D-glucosamine(2-) ⇌ Anteisoheptadecanoyllipoteichoic acid (n=24), linked, N-acetyl-D-glucosamine + 24 H+ + 24 UDP  (cytosol)
   Genes: SASG_RS06320

50. Myristoyl-lipoteichoic acid synthesis n=24 linked glucose substituted (TECA2S140)
   Myristoyllipoteichoic acid (n=24), linked, unsubstituted + 24 UDPglucose ⇌ 24 H+ + Myristoyllipoteichoic acid (n=24), linked, glucose substituted + 24 UDP  (cytosol)
   Genes: SASG_RS05395 or SASG_RS07295 or SASG_RS05400

51. Palmitoyl-lipoteichoic acid synthesis n=24 linked glucose substituted (TECA2S160)
   Palmitoyllipoteichoic acid (n=24), linked, unsubstituted + 24 UDPglucose ⇌ 24 H+ + Palmitoyllipoteichoic acid (n=24), linked, glucose substituted + 24 UDP  (cytosol)
   Genes: SASG_RS05400 or SASG_RS05395 or SASG_RS07295

52. Anteisopentadecanoyl-lipoteichoic acid synthesis n=24 linked glucose substituted (TECA2SAI15)
   Anteisopentadecanoyllipoteichoic acid (n=24), linked, unsubstituted + 24 UDPglucose ⇌ Anteisopentadecanoyllipoteichoic acid (n=24), linked, glucose substituted + 24 H+ + 24 UDP  (cytosol)
   Genes: SASG_RS07295 or SASG_RS05395 or SASG_RS05400

53. Isotetradecanoyl-lipoteichoic acid synthesis n=24 linked glucose substituted (TECA2SI14)
   Isotetradecanoyllipoteichoic acid (n=24), linked, unsubstituted + 24 UDPglucose ⇌ 24 H+ + Isotetradecanoyllipoteichoic acid (n=24), linked, glucose substituted + 24 UDP  (cytosol)
   Genes: SASG_RS05400 or SASG_RS07295 or SASG_RS05395

54. Isopentadecanoyl-lipoteichoic acid synthesis n=24 linked glucose substituted (TECA2SI15)
   Isopentadecanoyllipoteichoic acid (n=24), linked, unsubstituted + 24 UDPglucose ⇌ 24 H+ + Isopentadecanoyllipoteichoic acid (n=24), linked, glucose substituted + 24 UDP  (cytosol)
   Genes: SASG_RS05400 or SASG_RS05395 or SASG_RS07295

55. Isohexadecanoyl-lipoteichoic acid synthesis n=24 linked glucose substituted (TECA2SI16)
   Isohexadecanoyllipoteichoic acid (n=24), linked, unsubstituted + 24 UDPglucose ⇌ 24 H+ + Isohexadecanoyllipoteichoic acid (n=24), linked, glucose substituted + 24 UDP  (cytosol)
   Genes: SASG_RS05400 or SASG_RS05395 or SASG_RS07295

56. Myristoyl-lipoteichoic acid synthesis n=24 unlinked D-alanine substituted (TECA3S140)
   24 D-alanine + 24 ATP + Myristoyllipoteichoic acid (n=24), linked, unsubstituted → 24 AMP + 24 H2O + Myristoyllipoteichoic acid (n=24), linked, D-alanine substituted + 24 Diphosphate  (cytosol)
   Genes: SASG_RS06790

57. Palmitoyl-lipoteichoic acid synthesis n=24 unlinked D-alanine substituted (TECA3S160)
   24 D-alanine + 24 ATP + Palmitoyllipoteichoic acid (n=24), linked, unsubstituted → 24 AMP + 24 H2O + Palmitoyllipoteichoic acid (n=24), linked, D-alanine substituted + 24 Diphosphate  (cytosol)
   Genes: SASG_RS06790

58. Anteisopentadecanoyl-lipoteichoic acid synthesis n=24 unlinked D-alanine substituted (TECA3SAI15)
   Anteisopentadecanoyllipoteichoic acid (n=24), linked, unsubstituted + 24 D-alanine + 24 ATP → Anteisopentadecanoyllipoteichoic acid (n=24), linked, D-alanine substituted + 24 AMP + 24 H2O + 24 Diphosphate  (cytosol)
   Genes: SASG_RS06790

59. Isotetradecanoyl-lipoteichoic acid synthesis n=24 unlinked D-alanine substituted (TECA3SI14)
   24 D-alanine + 24 ATP + Isotetradecanoyllipoteichoic acid (n=24), linked, unsubstituted → 24 AMP + 24 H2O + Isotetradecanoyllipoteichoic acid (n=24), linked, D-alanine substituted + 24 Diphosphate  (cytosol)
   Genes: SASG_RS06790

60. Isopentadecanoyl-lipoteichoic acid synthesis n=24 unlinked D-alanine substituted (TECA3SI15)
   24 D-alanine + 24 ATP + Isopentadecanoyllipoteichoic acid (n=24), linked, unsubstituted → 24 AMP + 24 H2O + Isopentadecanoyllipoteichoic acid (n=24), linked, D-alanine substituted + 24 Diphosphate  (cytosol)
   Genes: SASG_RS06790

61. Isohexadecanoyl-lipoteichoic acid synthesis n=24 unlinked D-alanine substituted (TECA3SI16)
   24 D-alanine + 24 ATP + Isohexadecanoyllipoteichoic acid (n=24), linked, unsubstituted → 24 AMP + 24 H2O + Isohexadecanoyllipoteichoic acid (n=24), linked, D-alanine substituted + 24 Diphosphate  (cytosol)
   Genes: SASG_RS06790

62. myristoyl-lipoteichoic acid synthesis (n=24), linked, N-acetylglucosamine substituted (TECA5S140), EC 2.7.8.-
   Myristoyllipoteichoic acid (n=24), linked, unsubstituted + 24 UDP-N-acetyl-alpha-D-glucosamine(2-) ⇌ 24 H+ + Myristoyllipoteichoic acid (n=24), linked, N-acetyl-D-glucosamine + 24 UDP  (cytosol)
   Genes: SASG_RS06320

63. palmitoyl-lipoteichoic acid synthesis (n=24), linked, N-acetylglucosamine substituted (TECA5S160), EC 2.7.8.-
   Palmitoyllipoteichoic acid (n=24), linked, unsubstituted + 24 UDP-N-acetyl-alpha-D-glucosamine(2-) ⇌ 24 H+ + Palmitoyllipoteichoic acid (n=24), linked, N-acetyl-D-glucosamine + 24 UDP  (cytosol)
   Genes: SASG_RS06320

64. anteisopentadecanoyl-lipoteichoic acid synthesis (n=24), linked, N-acetylglucosamine substituted (TECA5SAI15), EC 2.7.8.-
   Anteisopentadecanoyllipoteichoic acid (n=24), linked, unsubstituted + 24 UDP-N-acetyl-alpha-D-glucosamine(2-) ⇌ Anteisopentadecanoyllipoteichoic acid (n=24), linked, N-acetyl-D-glucosamine + 24 H+ + 24 UDP  (cytosol)
   Genes: SASG_RS06320

65. isotetradecanoyl-lipoteichoic acid synthesis (n=24), linked, N-acetylglucosamine substituted (TECA5SI14), EC 2.7.8.-
   Isotetradecanoyllipoteichoic acid (n=24), linked, unsubstituted + 24 UDP-N-acetyl-alpha-D-glucosamine(2-) ⇌ 24 H+ + Isotetradecanoyllipoteichoic acid (n=24), linked, N-acetyl-D-glucosamine + 24 UDP  (cytosol)
   Genes: SASG_RS06320

66. isopentadecanoyl-lipoteichoic acid synthesis (n=24), linked, N-acetylglucosamine substituted (TECA5SI15), EC 2.7.8.-
   Isopentadecanoyllipoteichoic acid (n=24), linked, unsubstituted + 24 UDP-N-acetyl-alpha-D-glucosamine(2-) ⇌ 24 H+ + Isopentadecanoyllipoteichoic acid (n=24), linked, N-acetyl-D-glucosamine + 24 UDP  (cytosol)
   Genes: SASG_RS06320

67. isohexadecanoyl-lipoteichoic acid synthesis (n=24), linked, N-acetylglucosamine substituted (TECA5SI16), EC 2.7.8.-
   Isohexadecanoyllipoteichoic acid (n=24), linked, unsubstituted + 24 UDP-N-acetyl-alpha-D-glucosamine(2-) ⇌ 24 H+ + Isohexadecanoyllipoteichoic acid (n=24), linked, N-acetyl-D-glucosamine + 24 UDP  (cytosol)
   Genes: SASG_RS06320

68. UDP-N-acetylenolpyruvoylglucosamine reductase (UAPGR), EC 1.1.1.158
   H+ + NADPH + UDP-N-acetyl-3-O-(1-carboxyvinyl)-D-glucosamine → NADP+ + UDP-N-acetylmuramate  (cytosol)
   Genes: SASG_RS06275

69. UDP-N-acetylmuramoyl-L-alanine synthetase (UAMAS), EC 6.3.2.8
   L-alanine + ATP + UDP-N-acetylmuramate → ADP + H+ + phosphate + UDP-N-acetylmuramoyl-L-alanine  (cytosol)
   Genes: SASG_RS11000

70. UDP-N-acetylmuramoyl-L-alanyl-D-glutamate synthetase (UAMAGS), EC 6.3.2.9
   ATP + D-Glutamate + UDP-N-acetylmuramoyl-L-alanine → ADP + H+ + phosphate + UDP-N-acetylmuramoyl-L-alanyl-D-glutamate  (cytosol)
   Genes: SASG_RS08005

71. UDP-N-acetylmuramoyl-L-alanyl-D-glutamyl-meso-2,6-diaminopimelate synthetase (UAAGDS), EC 6.3.2.13
   meso-2,6-Diaminoheptanedioate + ATP + UDP-N-acetylmuramoyl-L-alanyl-D-glutamate → ADP + H+ + phosphate + UDP-N-acetylmuramoyl-L-alanyl-D-gamma-glutamyl-meso-2,6-diaminopimelate  (cytosol)

72. UDP-N-acetylmuramoyl-L-alanyl-D-glutamyl-meso-2,6-diaminopimeloyl-D-alanyl-D-alanine synthetase (UGMDDS), EC 6.3.2.15
   D-Alanyl-D-alanine + ATP + UDP-N-acetylmuramoyl-L-alanyl-D-gamma-glutamyl-meso-2,6-diaminopimelate → ADP + H+ + phosphate + UDP-N-acetylmuramoyl-L-alanyl-D-glutamyl-meso-2,6-diaminopimeloyl-D-alanyl-D-alanine  (cytosol)

73. Undecaprenyl diphosphate synthase (UDCPDPS), EC 2.5.1.31
   Farnesyl diphosphate + 8 Isopentenyl diphosphate → 8 Diphosphate + Undecaprenyl diphosphate  (cytosol)
   Genes: SASG_RS08385

74. URFGTT, EC 2.1.1.-
   2-Octaprenyl-6-methoxy-1,4-benzoquinone + S-Adenosyl-L-methionine → 2-Octaprenyl-3-methyl-6-methoxy-1,4-benzoquinone + S-Adenosyl-L-homocysteine + H+  (cytosol)
   Genes: 585151.3.1399_13.peg or 585151.3.2148_13.peg or 585151.3.2799_14.peg or 585151.3.2800_14.peg